One subsystem of Catabacter (bioasp/seed2lp), a genome-scale metabolic model of Christensenella hongkongensis: 4 reactions and 3 genes.
The model file names no subsystems; reactions are grouped by the subsystem or pathway that their identifiers have in BiGG, VMH, KEGG or MetaCyc, so a group may be only a fragment of its pathway.

1. Murein polymerizing transglycosylase
   2 Undecaprenyl-diphospho-N-acetylmuramoyl-(N-acetylglucosamine)-L-ala-D-glu-meso-2,6-diaminopimeloyl-D-ala-D-ala [cytosol] -> 2 H+ [cytosol] + 2 Undecaprenyl diphosphate [cytosol] + Two linked disacharide pentapeptide murein units (uncrosslinked, middle of chain) [periplasm]
   Genes: WP_046442107.1

2. Murein polymerizing transglycosylase 2 (three linked units)
   Undecaprenyl-diphospho-N-acetylmuramoyl-(N-acetylglucosamine)-L-ala-D-glu-meso-2,6-diaminopimeloyl-D-ala-D-ala [cytosol] + Two linked disacharide pentapeptide murein units (uncrosslinked, middle of chain) [periplasm] -> H+ [cytosol] + Undecaprenyl diphosphate [cytosol] + Three linked disacharide pentapeptide murein units (uncrosslinked, middle of chain) [periplasm]

3. Murein crosslinking transpeptidase 1A:(A2pm->D-ala) (periplasm)
   Three linked disacharide pentapeptide murein units (uncrosslinked, middle of chain) -> 2 D-Alanine + Three disacharide linked murein units (pentapeptide crosslinked tetrapeptide (A2pm->D-ala) tetrapeptide corsslinked tetrapeptide (A2pm->D-ala)) (middle of chain)  (periplasm)
   Genes: WP_046443285.1

4. Murein D,D-carboxypeptidase (murein5px4px4p) (periplasm), EC 3.4.16.4
   H2O + Three disacharide linked murein units (pentapeptide crosslinked tetrapeptide (A2pm->D-ala) tetrapeptide corsslinked tetrapeptide (A2pm->D-ala)) (middle of chain) -> D-Alanine + Three disacharide linked murein units (tetrapeptide crosslinked tetrapeptide (A2pm->D-ala) & tetrapeptide corsslinked tetrapeptide (A2pm->D-ala)) (middle of chain)  (periplasm)
   Genes: WP_082103536.1

Genes: WP_046443285.1, WP_082103536.1, WP_046442107.1

Subsystem: Murein Biosynthesis